One subsystem of bin77.mdl (vicru93/Community-scale-metabolic-modelling-in-AD), a genome-scale metabolic model of an organism or community that the file does not name: 3 reactions and 4 genes.
The model file names no subsystems; reactions are grouped by the subsystem or pathway that their identifiers have in BiGG, VMH, KEGG or MetaCyc, so a group may be only a fragment of its pathway.

1. citrate oxaloacetate-lyase (forming acetate from the pro-S carboxymethyl group of citrate), EC 4.1.3.6
   Citrate -> Acetate + Oxaloacetate  (cytosol)
   Genes: bin77.fa_assembly.RAST.CDS.1736_mRNA and bin77.fa_assembly.RAST.CDS.1737_mRNA and bin77.fa_assembly.RAST.CDS.1737 and bin77.fa_assembly.RAST.CDS.1736
   Rhea 10761, 10763; KEGG R00362; MetaNetX MNXR96731

2. citrate hydroxymutase, EC 4.2.1.3
   Citrate -> Isocitrate  (cytosol)
   KEGG R01324; MetaNetX MNXR95384

3. fumarate reductase, EC 1.3.99.1
   Fumarate + 2-Demethylmenaquinol 8 -> Succinate + 2-Demethylmenaquinone 8  (cytosol)
   MetaNetX MNXR99639

Subsystem: Citric Acid Cycle